AGORA2 Escherichia coli KTE150: Fatty acid oxidation
Organism: Escherichia coli KTE150
21 reactions and 24 genes.

reaction | equation | compartment | EC | gene rule | PMID
ACACT2r: acetyl-CoA C-acyltransferase (butanoyl-CoA) (r) | Acetyl-CoA + Butanoyl-CoA <-> 3-Oxohexanoyl-CoA + CoA | cytosol | 2.3.1.16 | (WK9_RS10895 or WP_001525185.1 or WK9_RS03235 or WK9_RS11465 or WP_000438703.1) or (WK9_RS11465 or WK9_RS03235 or WP_000786535.1 or WK9_RS08480 or WK9_RS10895 or WP_001525564.1) | -
ACACT3r: acetyl-CoA C-acyltransferase (hexanoyl-CoA) (r) | Acetyl-CoA + Hexanoyl-CoA (n-C6:0CoA) <-> 3-Oxooctanoyl-CoA + CoA | cytosol | 2.3.1.16 | WP_000438703.1 or WK9_RS11465 or WP_001525185.1 or WK9_RS03235 or WK9_RS10895 | -
ACACT4r: acetyl-CoA C-acyltransferase (octanoyl-CoA) (r) | Acetyl-CoA + Octanoyl-CoA (n-C8:0CoA) <-> 3-Oxodecanoyl-CoA + CoA | cytosol | 2.3.1.16 | WK9_RS03235 or WP_001525185.1 or WK9_RS11465 or WK9_RS10895 or WP_000438703.1 | -
ACACT5r: acetyl-CoA C-acyltransferase (decanoyl-CoA) (r) | Acetyl-CoA + Decanoyl-CoA (n-C10:0CoA) <-> 3-Oxododecanoyl-CoA + CoA | cytosol | 2.3.1.16 | WP_001525185.1 or WK9_RS03235 or WK9_RS11465 or WK9_RS10895 or WP_000438703.1 | -
ACACT6r: acetyl-CoA C-acyltransferase (dodecanoyl-CoA) (r) | Acetyl-CoA + Dodecanoyl-CoA (n-C12:0CoA) <-> 3-Oxotetradecanoyl-CoA + CoA | cytosol | 2.3.1.16 | WP_000438703.1 or WK9_RS10895 or WP_001525185.1 or WK9_RS11465 or WK9_RS03235 | -
ACACT7r: acetyl-CoA C-acyltransferase (tetradecanoyl-CoA) (r) | Acetyl-CoA + Tetradecanoyl-CoA (n-C14:0CoA) <-> 3-oxopalmitoyl-CoA(4-) + CoA | cytosol | 2.3.1.16 | WP_000438703.1 or WP_001525185.1 or WK9_RS03235 or WK9_RS11465 or WK9_RS10895 | -
ACAH: O-Acylcarnitine acylhydrolase | H2O + O-Acylcarnitine <-> R total + L-Carnitine + H+ | cytosol | - | WK9_RS18485 or WP_000815435.1 | -
CRNCBCT: crotonobetainyl-CoA: carnitine CoA transferase | L-Carnitine + crotonobetainyl-CoA <-> L-Carnitinyl-CoA + crotonobetaine | cytosol | 2.8.3.21 | WK9_RS22505 | -
BBTCOAOX: Butyrobetainyl-CoA conversion to crotonobetainyl-CoA | gamma-butyrobetainyl-CoA + NAD+ <-> crotonobetainyl-CoA + H+ + NADH | cytosol | - | - | -
CE4843HYDc: Acylcoa Hydrolase, Cis, Cis-11, 14-Eicosadienoyl Coenzyme A | cis,cis-11,14-eicosadienoyl-CoA + H2O -> CoA + Cis,Cis-11,14-Eicosadienoic Acid + H+ | cytosol | - | WK9_RS11815 or WK9_RS20545 or WP_000425448.1 | -
DCOAH: (13Z,16Z)-Docosadi-13,16-enoyl-CoA hydrolase | (13Z,16Z)-Docosadi-13,16-enoyl-CoA + H2O <-> CoA + 13,16-Docosadienoic acid + 2 H+ | cytosol | - | WP_000425448.1 or WK9_RS20545 or WK9_RS11815 | -
FA80ACPHi: fatty-acyl-ACP hydrolase | H2O + Octanoyl-ACP (n-C8:0ACP) -> acyl carrier protein + H+ + octanoate (n-C8:0) | cytosol | 3.1.2.21 | WP_000425448.1 or WK9_RS20545 or WK9_RS11815 | -
ACOATA: Acetyl Coenzyme A Acp Transacylase | acyl carrier protein + Acetyl-CoA <-> Acetyl-ACP + CoA | cytosol | 2.3.1.38 | WK9_RS16790 and WK9_RS16770 | -
FAACPH: fatty-acyl-ACP hydrolase | Decanoyl-ACP (n-C10:0ACP) + H2O <-> acyl carrier protein + caprate + H+ | cytosol | - | WK9_RS11815 or WP_000425448.1 or WK9_RS20545 | -
MCOATA: Malonyl Coenzyme A-Acp Transacylase | acyl carrier protein + Malonyl-CoA <-> CoA + Malonyl-[acyl-carrier protein] | cytosol | 2.3.1.85 | WP_000191379.1 or WK9_RS16785 | -
HACLCOAOR: (3S)-3-Hydroxyacyl-CoA:NAD+ oxidoreductase | (S)-3-Hydroxyacyl-CoA + NAD+ <-> 3-Oxoacyl-CoA + H+ + NADH | cytosol | - | WK9_RS10900 or WK9_RS03230 | -
HMR_0366: Palmitoyl Coenzyme A Hydrolase | clupanodonyl CoA + H2O -> clupanodonic acid + CoA + H+ | cytosol | 3.1.2.2 | WP_000425448.1 or WK9_RS20545 or WK9_RS11815 | -
HMR_0382: Palmitoyl Coenzyme A Hydrolase | 11Z,14Z,17Z-Eicosatrienoyl Coenzyme A + H2O -> 11,14,17-Eicosatrienoic acid + CoA + H+ | cytosol | 3.1.2.2 | WK9_RS11815 or WK9_RS20545 or WP_000425448.1 | -
HMR_0414: Palmitoyl Coenzyme A Hydrolase | adrenyl coenzyme A + H2O -> adrenic acid + CoA + H+ | cytosol | 3.1.2.2 | WP_000425448.1 or WK9_RS20545 or WK9_RS11815 | -
PCOAAT: Palmitoyl-CoA:retinol O-acyltransferase | O2 + Palmitoyl-CoA (n-C16:0CoA) + All-trans-Retinol -> Retinyl Palmitate + CoA + H2O | cytosol | - | WK9_RS11110 or WP_000086709.1 or WP_001525294.1 | -
r0641: (5-Glutamyl)-Peptide:Amino-Acid 5-Glutamyltransferase Arachidonic Acid Metabolism | H2O + leukotriene C4(2-) <-> L-glutamate + Leukotriene D4 | cytosol | 3.4.19.14 | WP_000513804.1 | -

Genes: WK9_RS10895, WP_001525185.1, WK9_RS03235, WK9_RS11465, WP_000438703.1, WP_000786535.1, WK9_RS08480, WP_001525564.1, WK9_RS18485, WP_000815435.1, WK9_RS16790, WK9_RS16770, WK9_RS11815, WK9_RS20545, WP_000425448.1, WK9_RS22505, WK9_RS10900, WK9_RS03230, WP_000191379.1, WK9_RS16785, WK9_RS11110, WP_000086709.1, WP_001525294.1, WP_000513804.1